A KEGG organism pathway
Organism: Pseudarthrobacter oxydans (Prokaryotes > Bacteria > Actinomycetota > Pseudarthrobacter) (part 3 of 8)
Derived from the reference map by orthology, which does not show that the pathway is active here.

Reaction sequence 37:
Step 1: 3-Phospho-D-glycerate <=> 3-Phosphonooxypyruvate. 3-Phospho-D-glycerate + NAD+ <=> 3-Phosphonooxypyruvate + NADH + H+ (R01513, EC 1.1.1.95). Catalysed by D-3-phosphoglycerate dehydrogenase / 2-oxoglutarate reductase: serA (SMD14_12310).
Step 2: 3-Phosphonooxypyruvate <=> O-Phospho-L-serine. O-Phospho-L-serine + 2-Oxoglutarate <=> 3-Phosphonooxypyruvate + L-Glutamate (R04173, EC 2.6.1.52). Catalysed by phosphoserine aminotransferase: serC (SMD14_04075).
Step 3: O-Phospho-L-serine <=> L-Serine. O-Phospho-L-serine + H2O <=> L-Serine + Orthophosphate (R00582, EC 3.1.3.3). Catalysed by phosphoserine phosphatase: serB (SMD14_09970).

Reaction sequence 38:
Step 1: L-Glutamate <=> L-Glutamyl 5-phosphate. ATP + L-Glutamate <=> ADP + L-Glutamyl 5-phosphate (R00239, EC 2.7.2.11). Catalysed by glutamate 5-kinase: proB (SMD14_11610).
Step 2: L-Glutamyl 5-phosphate <=> L-Glutamate 5-semialdehyde. L-Glutamate 5-semialdehyde + Orthophosphate + NADP+ <=> L-Glutamyl 5-phosphate + NADPH + H+ (R03313, EC 1.2.1.41). Catalysed by glutamate-5-semialdehyde dehydrogenase: SMD14_11605.
Step 3: L-Glutamate 5-semialdehyde <=> (S)-1-Pyrroline-5-carboxylate. L-Glutamate 5-semialdehyde <=> (S)-1-Pyrroline-5-carboxylate + H2O (R03314). Non-enzymatic.
Step 4: (S)-1-Pyrroline-5-carboxylate <=> L-Proline. L-Proline + NADP+ <=> (S)-1-Pyrroline-5-carboxylate + NADPH + H+ (R01251, EC 1.5.1.2). Catalysed by pyrroline-5-carboxylate reductase: proC (SMD14_16685).

Reaction sequence 39:
Step 1: Nitrate <=> Nitrite. Nitrite + Acceptor + H2O <=> Nitrate + Reduced acceptor (R00798, EC 1.7.99.-). Catalysed by assimilatory nitrate reductase electron transfer subunit: SMD14_06640; nitrate reductase / nitrite oxidoreductase, alpha subunit: SMD14_17980; nitrate reductase / nitrite oxidoreductase, beta subunit: narH (SMD14_17975); assimilatory nitrate reductase catalytic subunit: SMD14_06645; nitrate reductase gamma subunit: narI (SMD14_17965).
Step 2: Nitrite <=> Ammonia. Ammonia + 3 NAD+ + 2 H2O <=> Nitrite + 3 NADH + 3 H+ (R00787, EC 1.7.1.15, 1.7.1.4). Catalysed by nitrite reductase (NADH) large subunit: nirB (SMD14_06585); nitrite reductase (NADH) small subunit: nirD (SMD14_06590); nitrite reductase [NAD(P)H] small subunit: SMD14_16295; nitrite reductase [NAD(P)H] large subunit: nirB (SMD14_16300). Alternatively: Ammonia + 3 NADP+ + 2 H2O <=> Nitrite + 3 NADPH + 3 H+ (R00789, EC 1.7.1.4). Catalysed by nitrite reductase [NAD(P)H] small subunit: SMD14_16295; nitrite reductase [NAD(P)H] large subunit: nirB.

Reaction sequence 40:
Step 1: Carbamoyl phosphate + L-Ornithine <=> L-Citrulline. Carbamoyl phosphate + L-Ornithine <=> Orthophosphate + L-Citrulline (R01398, EC 2.1.3.3). Catalysed by ornithine carbamoyltransferase: argF (SMD14_07675).
Step 2: L-Citrulline + L-Aspartate <=> N-(L-Arginino)succinate. ATP + L-Citrulline + L-Aspartate <=> AMP + Diphosphate + N-(L-Arginino)succinate (R01954, EC 6.3.4.5). Catalysed by argininosuccinate synthase: SMD14_07685.
Step 3: N-(L-Arginino)succinate <=> L-Arginine + Fumarate. N-(L-Arginino)succinate <=> Fumarate + L-Arginine (R01086, EC 4.3.2.1). Catalysed by argininosuccinate lyase: argH (SMD14_07690).

Reaction sequence 41:
Step 1: D-Fructose 6-phosphate <=> D-Mannose 6-phosphate. D-Mannose 6-phosphate <=> D-Fructose 6-phosphate (R00772, EC 5.3.1.8). Catalysed by mannose-6-phosphate isomerase: manA (SMD14_06340).
Step 2: D-Mannose 6-phosphate <=> D-Mannose 1-phosphate (R01818, EC 5.4.2.8). Catalysed by phosphomannomutase: SMD14_03545, SMD14_06595.
Step 3: D-Mannose 1-phosphate <=> GDP-mannose. GTP + D-Mannose 1-phosphate <=> Diphosphate + GDP-mannose (R00885, EC 2.7.7.13). Catalysed by mannose-1-phosphate guanylyltransferase: SMD14_06025.

Reaction sequence 42:
Step 1: L-Serine <=> O-Acetyl-L-serine. L-Serine + Acetyl-CoA <=> O-Acetyl-L-serine + CoA (R00586, EC 2.3.1.30). Catalysed by serine O-acetyltransferase: epsC (SMD14_11925), SMD14_15705.
Step 2: O-Acetyl-L-serine + Hydrogen sulfide <=> L-Cysteine. O-Acetyl-L-serine + Hydrogen sulfide <=> L-Cysteine + Acetate (R00897, EC 2.5.1.47). Catalysed by cysteine synthase: SMD14_08935, cysK (SMD14_11920).

Reaction sequence 43:
Step 1: Acetyl-CoA <=> Acetyl phosphate. Acetyl-CoA + Orthophosphate <=> CoA + Acetyl phosphate (R00230, EC 2.3.1.8). Catalysed by phosphate acetyltransferase: pta (SMD14_16180).
Step 2: Acetyl phosphate <=> Acetate. ATP + Acetate <=> ADP + Acetyl phosphate (R00315, EC 2.7.2.1). Catalysed by acetate kinase: SMD14_16135.

Reaction sequence 44:
Step 1: Starch <=> D-Glucose 1-phosphate. Starch + Orthophosphate <=> Amylose + D-Glucose 1-phosphate (R02111, EC 2.4.1.1). Catalysed by glycogen phosphorylase: glgP (SMD14_03805); 4-alpha-glucanotransferase: malQ (SMD14_02025); glycogen debranching enzyme: glgX (SMD14_03785).
Step 2: D-Glucose 1-phosphate <=> D-Glucose 6-phosphate (R08639, EC 5.4.2.2). Catalysed by phosphoglucomutase: pgm.

Reaction sequence 45:
Step 1: L-Proline <=> (S)-1-Pyrroline-5-carboxylate. L-Proline + Quinone <=> (S)-1-Pyrroline-5-carboxylate + Hydroquinone (R01253, EC 1.5.5.2). Catalysed by RHH-type transcriptional regulator, proline utilization regulon repressor / proline dehydrogenase / delta 1-pyrroline-5-carboxylate dehydrogenase: SMD14_19030.
Step 2: (S)-1-Pyrroline-5-carboxylate <=> L-Glutamate 5-semialdehyde. L-Glutamate 5-semialdehyde <=> (S)-1-Pyrroline-5-carboxylate + H2O (R03314). Non-enzymatic.
Step 3: L-Glutamate 5-semialdehyde <=> L-Glutamate. L-Glutamate 5-semialdehyde + NADP+ + H2O <=> L-Glutamate + NADPH + H+ (R13148, EC 1.2.1.88). Catalysed by RHH-type transcriptional regulator, proline utilization regulon repressor / proline dehydrogenase / delta 1-pyrroline-5-carboxylate dehydrogenase: SMD14_19030.

Reaction sequence 46 (genes listed for only part of it):
Step 1: Palmitoyl-CoA <=> trans-Hexadec-2-enoyl-CoA. Palmitoyl-CoA + FAD <=> trans-Hexadec-2-enoyl-CoA + FADH2 (R01279, EC 1.3.3.6, 1.3.8.7). Catalysed by acyl-CoA oxidase: SMD14_10050; acyl-CoA dehydrogenase: SMD14_09315.
Step 2: trans-Hexadec-2-enoyl-CoA <=> (S)-3-Hydroxyhexadecanoyl-CoA. (S)-3-Hydroxyhexadecanoyl-CoA <=> trans-Hexadec-2-enoyl-CoA + H2O (R04738, EC 4.2.1.17). Catalysed by enoyl-CoA hydratase: SMD14_00410, SMD14_02685.
Step 3: (S)-3-Hydroxyhexadecanoyl-CoA <=> 3-Oxopalmitoyl-CoA. Reaction R04737. No gene is listed for this step.
Step 4: 3-Oxopalmitoyl-CoA <=> Tetradecanoyl-CoA + Acetyl-CoA. Tetradecanoyl-CoA + Acetyl-CoA <=> CoA + 3-Oxopalmitoyl-CoA (R03991, EC 2.3.1.16). Catalysed by acetyl-CoA acyltransferase: SMD14_00390, SMD14_08425.
Step 5: Tetradecanoyl-CoA <=> trans-Tetradec-2-enoyl-CoA. Tetradecanoyl-CoA + FAD <=> trans-Tetradec-2-enoyl-CoA + FADH2 (R03990, EC 1.3.3.6, 1.3.8.7). Catalysed by acyl-CoA oxidase: SMD14_10050; acyl-CoA dehydrogenase: SMD14_09315.
Step 6: trans-Tetradec-2-enoyl-CoA <=> (S)-3-Hydroxytetradecanoyl-CoA. (S)-3-Hydroxytetradecanoyl-CoA <=> trans-Tetradec-2-enoyl-CoA + H2O (R04740, EC 4.2.1.17). Catalysed by enoyl-CoA hydratase: SMD14_00410, SMD14_02685.
Step 7: (S)-3-Hydroxytetradecanoyl-CoA <=> 3-Oxotetradecanoyl-CoA. Reaction R04739. No gene is listed for this step.
Step 8: 3-Oxotetradecanoyl-CoA <=> Lauroyl-CoA + Acetyl-CoA. Lauroyl-CoA + Acetyl-CoA <=> CoA + 3-Oxotetradecanoyl-CoA (R03858, EC 2.3.1.16). Catalysed by acetyl-CoA acyltransferase: SMD14_00390, SMD14_08425.
Step 9: Lauroyl-CoA <=> 2-trans-Dodecenoyl-CoA. Lauroyl-CoA + FAD <=> 2-trans-Dodecenoyl-CoA + FADH2 (R03857, EC 1.3.3.6, 1.3.8.7). Catalysed by acyl-CoA oxidase: SMD14_10050; acyl-CoA dehydrogenase: SMD14_09315.
Step 10: 2-trans-Dodecenoyl-CoA <=> (S)-3-Hydroxydodecanoyl-CoA. (S)-3-Hydroxydodecanoyl-CoA <=> 2-trans-Dodecenoyl-CoA + H2O (R04170, EC 4.2.1.17). Catalysed by enoyl-CoA hydratase: SMD14_00410, SMD14_02685.
Step 11: (S)-3-Hydroxydodecanoyl-CoA <=> 3-Oxododecanoyl-CoA. Reaction R04741. No gene is listed for this step.
Step 12: 3-Oxododecanoyl-CoA <=> Decanoyl-CoA + Acetyl-CoA. Decanoyl-CoA + Acetyl-CoA <=> CoA + 3-Oxododecanoyl-CoA (R04742, EC 2.3.1.16). Catalysed by acetyl-CoA acyltransferase: SMD14_00390, SMD14_08425.
Step 13: Decanoyl-CoA <=> trans-Dec-2-enoyl-CoA. Decanoyl-CoA + FAD <=> trans-Dec-2-enoyl-CoA + FADH2 (R04754, EC 1.3.3.6, 1.3.8.7). Catalysed by acyl-CoA oxidase: SMD14_10050; acyl-CoA dehydrogenase: SMD14_09315.
Step 14: trans-Dec-2-enoyl-CoA <=> (S)-Hydroxydecanoyl-CoA. (S)-Hydroxydecanoyl-CoA <=> trans-Dec-2-enoyl-CoA + H2O (R04744, EC 4.2.1.17). Catalysed by enoyl-CoA hydratase: SMD14_00410, SMD14_02685.
Step 15: (S)-Hydroxydecanoyl-CoA <=> 3-Oxodecanoyl-CoA. Reaction R04743. No gene is listed for this step.
Step 16: 3-Oxodecanoyl-CoA <=> Octanoyl-CoA + Acetyl-CoA. Octanoyl-CoA + Acetyl-CoA <=> CoA + 3-Oxodecanoyl-CoA (R03778, EC 2.3.1.16). Catalysed by acetyl-CoA acyltransferase: SMD14_00390, SMD14_08425.
Step 17: Octanoyl-CoA <=> trans-Oct-2-enoyl-CoA. Octanoyl-CoA + FAD <=> trans-Oct-2-enoyl-CoA + FADH2 (R03777, EC 1.3.3.6, 1.3.8.7). Catalysed by acyl-CoA oxidase: SMD14_10050; acyl-CoA dehydrogenase: SMD14_09315.
Step 18: trans-Oct-2-enoyl-CoA <=> (S)-3-Hydroxyoctanoyl-CoA. (S)-3-Hydroxyoctanoyl-CoA <=> trans-Oct-2-enoyl-CoA + H2O (R04746, EC 4.2.1.17). Catalysed by enoyl-CoA hydratase: SMD14_00410, SMD14_02685.
Step 19: (S)-3-Hydroxyoctanoyl-CoA <=> 3-Oxooctanoyl-CoA. Reaction R04745. No gene is listed for this step.
Step 20: 3-Oxooctanoyl-CoA <=> Hexanoyl-CoA + Acetyl-CoA. Hexanoyl-CoA + Acetyl-CoA <=> CoA + 3-Oxooctanoyl-CoA (R04747, EC 2.3.1.16). Catalysed by acetyl-CoA acyltransferase: SMD14_00390, SMD14_08425.
Step 21: Hexanoyl-CoA <=> trans-Hex-2-enoyl-CoA. Hexanoyl-CoA + FAD <=> trans-Hex-2-enoyl-CoA + FADH2 (R04751, EC 1.3.3.6, 1.3.8.7). Catalysed by acyl-CoA oxidase: SMD14_10050; acyl-CoA dehydrogenase: SMD14_09315.
Step 22: trans-Hex-2-enoyl-CoA <=> (S)-Hydroxyhexanoyl-CoA. (S)-Hydroxyhexanoyl-CoA <=> trans-Hex-2-enoyl-CoA + H2O (R04749, EC 4.2.1.17). Catalysed by enoyl-CoA hydratase: SMD14_00410, SMD14_02685.
Step 23: (S)-Hydroxyhexanoyl-CoA <=> 3-Oxohexanoyl-CoA. Reaction R04748. No gene is listed for this step.
Step 24: 3-Oxohexanoyl-CoA <=> Butanoyl-CoA + Acetyl-CoA. Acetyl-CoA + Butanoyl-CoA <=> CoA + 3-Oxohexanoyl-CoA (R01177, EC 2.3.1.16, 2.3.1.9). Catalysed by acetyl-CoA C-acetyltransferase: SMD14_02740, SMD14_09905, SMD14_10060, SMD14_14575; acetyl-CoA acyltransferase: SMD14_00390, SMD14_08425.
Step 25: Butanoyl-CoA <=> Crotonoyl-CoA. Butanoyl-CoA + FAD <=> FADH2 + Crotonoyl-CoA (R01175, EC 1.3.3.6, 1.3.8.7). Catalysed by acyl-CoA oxidase: SMD14_10050; acyl-CoA dehydrogenase: SMD14_09315.
Step 26: Crotonoyl-CoA <=> (S)-3-Hydroxybutanoyl-CoA. (S)-3-Hydroxybutanoyl-CoA <=> Crotonoyl-CoA + H2O (R03026, EC 4.2.1.17). Catalysed by enoyl-CoA hydratase: SMD14_00410, SMD14_02685.
Step 27: (S)-3-Hydroxybutanoyl-CoA <=> Acetoacetyl-CoA. Reaction R01975. No gene is listed for this step.
Step 28: Acetoacetyl-CoA <=> Acetyl-CoA. 2 Acetyl-CoA <=> CoA + Acetoacetyl-CoA (R00238, EC 2.3.1.16, 2.3.1.9). Catalysed by acetyl-CoA C-acetyltransferase: SMD14_02740, SMD14_09905, SMD14_10060, SMD14_14575; acetyl-CoA acyltransferase: SMD14_00390, SMD14_08425.

Reaction sequence 47 (genes listed for only part of it):
Step 1: L-Glutamate <=> L-Glutamyl-tRNA(Glu). tRNA(Glu) + L-Glutamate + ATP <=> L-Glutamyl-tRNA(Glu) + Diphosphate + AMP (R05578, EC 6.1.1.17). Catalysed by glutamyl-tRNA synthetase: gltX (SMD14_12260), gluQRS (SMD14_19435).
Step 2: L-Glutamyl-tRNA(Glu) <=> (S)-4-Amino-5-oxopentanoate. Reaction R04109 (SMD14_13570), as in step 1 of reaction sequence 12.
Step 3: (S)-4-Amino-5-oxopentanoate <=> 5-Aminolevulinate. Reaction R02272 (hemL), as in step 2 of reaction sequence 12.
Step 4: 5-Aminolevulinate <=> Porphobilinogen. Reaction R00036 (hemB), as in step 3 of reaction sequence 12.
Step 5: Porphobilinogen <=> Hydroxymethylbilane. Reaction R00084 (hemC), as in step 4 of reaction sequence 12.
Step 6: Hydroxymethylbilane <=> Uroporphyrinogen III. Reaction R03165 (SMD14_06575, SMD14_13535), as in step 5 of reaction sequence 12.
Step 7: Uroporphyrinogen III <=> Coproporphyrinogen III. Uroporphyrinogen III <=> Coproporphyrinogen III + 4 CO2 (R03197, EC 4.1.1.37). Catalysed by uroporphyrinogen decarboxylase: hemE (SMD14_13565).
Step 8: Coproporphyrinogen III <=> Protoporphyrinogen IX. Reaction R03220 or R06895. No gene is listed for this step.
Step 9: Protoporphyrinogen IX <=> Protoporphyrin. Protoporphyrinogen IX + 3 Oxygen <=> Protoporphyrin + 3 Hydrogen peroxide (R03222, EC 1.3.3.4). Catalysed by protoporphyrinogen/coproporphyrinogen III oxidase: hemG (SMD14_13560). Alternatively: Protoporphyrinogen IX + 3 Quinone <=> Protoporphyrin + 3 Hydroquinone (R09489, EC 1.3.5.3). Catalysed by menaquinone-dependent protoporphyrinogen oxidase: SMD14_06635, SMD14_11175.
Step 10: Protoporphyrin <=> Heme. Protoporphyrin + Fe2+ <=> Heme + 2 H+ (R00310, EC 4.98.1.1). Catalysed by protoporphyrin/coproporphyrin ferrochelatase: SMD14_13545.

Reaction sequence 48 (genes listed for only part of it):
Step 1: L-Aspartate <=> 4-Phospho-L-aspartate. Reaction R00480 (SMD14_02925), as in step 1 of reaction sequence 8.
Step 2: 4-Phospho-L-aspartate <=> L-Aspartate 4-semialdehyde. Reaction R02291 (asd), as in step 2 of reaction sequence 8.
Step 3: L-Aspartate 4-semialdehyde <=> L-Homoserine. Reaction R01773 (SMD14_12710), as in step 3 of reaction sequence 17. Alternatively: Reaction R01775 (SMD14_12710), as in step 3 of reaction sequence 17.
Step 4: L-Homoserine <=> O-Succinyl-L-homoserine. Succinyl-CoA + L-Homoserine <=> CoA + O-Succinyl-L-homoserine (R01777, EC 2.3.1.46). Catalysed by homoserine O-acetyltransferase/O-succinyltransferase: SMD14_06900.
Step 5: O-Succinyl-L-homoserine <=> L-Cystathionine. O-Succinyl-L-homoserine + L-Cysteine <=> L-Cystathionine + Succinate (R03260, EC 2.5.1.48). Catalysed by cystathionine gamma-synthase: SMD14_03720, SMD14_14880.
Step 6: From the product of step 3: L-Homoserine <=> O-Phospho-L-homoserine. Reaction R01771 (thrB), as in step 4 of reaction sequence 17.
Step 7: O-Phospho-L-homoserine <=> L-Cystathionine. Reaction R13363. No gene is listed for this step.
Step 8: L-Cystathionine <=> L-Homocysteine. Reaction R01286. No gene is listed for this step.
Step 9: L-Homocysteine <=> L-Methionine. 5-Methyltetrahydrofolate + L-Homocysteine <=> Tetrahydrofolate + L-Methionine (R00946, EC 2.1.1.13). Catalysed by 5-methyltetrahydrofolate--homocysteine methyltransferase: metH (SMD14_17645). Alternatively: 5-Methyltetrahydropteroyltri-L-glutamate + L-Homocysteine <=> Tetrahydropteroyltri-L-glutamate + L-Methionine (R04405, EC 2.1.1.14). Catalysed by 5-methyltetrahydropteroyltriglutamate--homocysteine methyltransferase: SMD14_08920, metE (SMD14_11500).

Reaction sequence 49 (genes listed for only part of it):
Step 1: Acetyl-CoA <=> Pyruvate. Reaction R01196 or R10866. No gene is listed for this step.
Step 2: Pyruvate <=> Phosphoenolpyruvate. ATP + Pyruvate + H2O <=> AMP + Phosphoenolpyruvate + Orthophosphate (R00199, EC 2.7.9.2). Catalysed by pyruvate, water dikinase: ppsA (SMD14_11130), ppsA (SMD14_18045).
Step 3: Phosphoenolpyruvate <=> Oxaloacetate. Orthophosphate + Oxaloacetate <=> H2O + Phosphoenolpyruvate + CO2 (R00345, EC 4.1.1.31). Catalysed by phosphoenolpyruvate carboxylase: ppc (SMD14_03225).
* Alternative to steps 2-3: Pyruvate <=> Oxaloacetate. ATP + Pyruvate + HCO3- <=> ADP + Orthophosphate + Oxaloacetate (R00344, EC 6.4.1.1). Catalysed by pyruvate carboxylase: SMD14_07925.
Step 4: Oxaloacetate <=> (S)-Malate. Reaction R00342. No gene is listed for this step.
Step 5: (S)-Malate <=> Fumarate. Reaction R01082 (SMD14_09310, SMD14_06315), as in step 9 of reaction sequence 3.
Step 6: Fumarate <=> Succinate. Reaction R02164 (sdhA, SMD14_06005, sdhC, SMD14_06015), as in step 8 of reaction sequence 3.
Step 7: Succinate <=> Succinyl-CoA. Reaction R00405 (sucD, sucC), as in step 7 of reaction sequence 3.
Step 8: Succinyl-CoA <=> 2-Oxoglutarate. Reaction R01197. No gene is listed for this step.
Step 9: 2-Oxoglutarate <=> Isocitrate. Reaction R00267 (SMD14_05855), as in step 3 of reaction sequence 3.
Step 10: Isocitrate <=> cis-Aconitate. Reaction R01900 (SMD14_08375, SMD14_09330), as in step 2 of reaction sequence 3.
Step 11: cis-Aconitate <=> Citrate. Reaction R01325 (SMD14_08375, SMD14_09330), as in step 2 of reaction sequence 3.
Step 12: Citrate <=> (3S)-Citryl-CoA. Reaction R01322. No gene is listed for this step.
Step 13: (3S)-Citryl-CoA <=> Oxaloacetate + Acetyl-CoA. Reaction R00354. No gene is listed for this step.

Reaction sequence 50 (genes listed for only part of it):
Step 1: GTP <=> 2,5-Diamino-6-(5-phospho-D-ribosylamino)pyrimidin-4(3H)-one. GTP + 4 H2O <=> Formate + 2,5-Diamino-6-(5-phospho-D-ribosylamino)pyrimidin-4(3H)-one + 2 Orthophosphate (R00425, EC 3.5.4.25). Catalysed by GTP cyclohydrolase II: ribA (SMD14_01160), ribA (SMD14_08565).
Step 2: 2,5-Diamino-6-(5-phospho-D-ribosylamino)pyrimidin-4(3H)-one <=> 5-Amino-6-(5'-phosphoribosylamino)uracil. 2,5-Diamino-6-(5-phospho-D-ribosylamino)pyrimidin-4(3H)-one + H2O <=> 5-Amino-6-(5'-phosphoribosylamino)uracil + Ammonia (R03459, EC 3.5.4.26). Catalysed by diaminohydroxyphosphoribosylaminopyrimidine deaminase / 5-amino-6-(5-phosphoribosylamino)uracil reductase: ribD (SMD14_08550).
Step 3: 5-Amino-6-(5'-phosphoribosylamino)uracil <=> 5-Amino-6-(5'-phospho-D-ribitylamino)uracil. 5-Amino-6-(5'-phospho-D-ribitylamino)uracil + NADP+ <=> 5-Amino-6-(5'-phosphoribosylamino)uracil + NADPH + H+ (R03458, EC 1.1.1.193). Catalysed by diaminohydroxyphosphoribosylaminopyrimidine deaminase / 5-amino-6-(5-phosphoribosylamino)uracil reductase: ribD.
Step 4: 5-Amino-6-(5'-phospho-D-ribitylamino)uracil <=> 5-Amino-6-(1-D-ribitylamino)uracil. Reaction R07280. No gene is listed for this step.
Step 5: New starting compound: D-Ribulose 5-phosphate <=> L-3,4-Dihydroxybutan-2-one 4-phosphate. D-Ribulose 5-phosphate <=> L-3,4-Dihydroxybutan-2-one 4-phosphate + Formate (R07281, EC 4.1.99.12). Catalysed by 3,4-dihydroxy 2-butanone 4-phosphate synthase: ribB (SMD14_08560).
Step 6: 5-Amino-6-(1-D-ribitylamino)uracil + L-3,4-Dihydroxybutan-2-one 4-phosphate <=> 6,7-Dimethyl-8-(D-ribityl)lumazine. 5-Amino-6-(1-D-ribitylamino)uracil + L-3,4-Dihydroxybutan-2-one 4-phosphate <=> 6,7-Dimethyl-8-(D-ribityl)lumazine + 2 H2O + Orthophosphate (R04457, EC 2.5.1.78). Catalysed by 6,7-dimethyl-8-ribityllumazine synthase: SMD14_05080, ribH (SMD14_08570).
Step 7: 6,7-Dimethyl-8-(D-ribityl)lumazine <=> Riboflavin. 2 6,7-Dimethyl-8-(D-ribityl)lumazine <=> Riboflavin + 5-Amino-6-(1-D-ribitylamino)uracil (R00066, EC 2.5.1.9). Catalysed by riboflavin synthase: SMD14_08555.
Step 8: Riboflavin <=> FMN. ATP + Riboflavin <=> ADP + FMN (R00549, EC 2.7.1.26). Catalysed by riboflavin kinase / FMN adenylyltransferase: SMD14_07345.
Step 9: FMN <=> FAD. ATP + FMN <=> Diphosphate + FAD (R00161, EC 2.7.7.2). Catalysed by riboflavin kinase / FMN adenylyltransferase: SMD14_07345.

Reaction sequence 51 (genes listed for only part of it):
Step 1: L-Leucine <=> 4-Methyl-2-oxopentanoate. L-Leucine + 2-Oxoglutarate <=> 4-Methyl-2-oxopentanoate + L-Glutamate (R01090, EC 2.6.1.42). Catalysed by branched-chain amino acid aminotransferase: SMD14_12275.
Step 2: 4-Methyl-2-oxopentanoate + Enzyme N6-(lipoyl)lysine => [Dihydrolipoyllysine-residue (2-methylpropanoyl)transferase] S-(3-methylbutanoyl)dihydrolipoyllysine. 4-Methyl-2-oxopentanoate + Thiamin diphosphate <=> 3-Methyl-1-hydroxybutyl-ThPP + CO2 (R07601, EC 1.2.4.4). Catalysed by 2-oxoisovalerate dehydrogenase E1 component subunit alpha: pdhA (SMD14_07135), SMD14_15590, pdhA (SMD14_19620); 2-oxoisovalerate dehydrogenase E1 component subunit beta: SMD14_07140, SMD14_15585, SMD14_19615; 2-oxoisovalerate dehydrogenase E1 component: SMD14_08845. Then: 3-Methyl-1-hydroxybutyl-ThPP + Enzyme N6-(lipoyl)lysine <=> [Dihydrolipoyllysine-residue (2-methylpropanoyl)transferase] S-(3-methylbutanoyl)dihydrolipoyllysine + Thiamin diphosphate (R07602, EC 1.2.4.4). Catalysed by 2-oxoisovalerate dehydrogenase E1 component subunit alpha: pdhA, SMD14_15590; 2-oxoisovalerate dehydrogenase E1 component subunit beta: SMD14_07140, SMD14_15585, SMD14_19615; 2-oxoisovalerate dehydrogenase E1 component: SMD14_08845.
Step 3: [Dihydrolipoyllysine-residue (2-methylpropanoyl)transferase] S-(3-methylbutanoyl)dihydrolipoyllysine <=> 3-Methylbutanoyl-CoA + Enzyme N6-(dihydrolipoyl)lysine. 3-Methylbutanoyl-CoA + Enzyme N6-(dihydrolipoyl)lysine <=> CoA + [Dihydrolipoyllysine-residue (2-methylpropanoyl)transferase] S-(3-methylbutanoyl)dihydrolipoyllysine (R04097, EC 2.3.1.168). Catalysed by 2-oxoisovalerate dehydrogenase E2 component (dihydrolipoyl transacylase): SMD14_07145, SMD14_15580, SMD14_19610.
Step 4: Enzyme N6-(dihydrolipoyl)lysine <=> Enzyme N6-(lipoyl)lysine. Reaction R07618 (lpdA), as in step 6 of reaction sequence 3.
Step 5: From the product of step 3: 3-Methylbutanoyl-CoA <=> 3-Methylcrotonyl-CoA. 3-Methylbutanoyl-CoA + FAD <=> 3-Methylcrotonyl-CoA + FADH2 (R04095, EC 1.3.8.7). Catalysed by acyl-CoA dehydrogenase: SMD14_09315.
Step 6: 3-Methylcrotonyl-CoA <=> 3-Methylglutaconyl-CoA. ATP + 3-Methylcrotonyl-CoA + HCO3- <=> ADP + Orthophosphate + 3-Methylglutaconyl-CoA (R04138, EC 6.4.1.4). Catalysed by 3-methylcrotonyl-CoA carboxylase alpha subunit: SMD14_07160; 3-methylcrotonyl-CoA carboxylase beta subunit: SMD14_07155.
Step 7: 3-Methylglutaconyl-CoA <=> (S)-3-Hydroxy-3-methylglutaryl-CoA. Reaction R02085. No gene is listed for this step.
Step 8: (S)-3-Hydroxy-3-methylglutaryl-CoA <=> Acetoacetate. (S)-3-Hydroxy-3-methylglutaryl-CoA <=> Acetyl-CoA + Acetoacetate (R01360, EC 4.1.3.4). Catalysed by hydroxymethylglutaryl-CoA lyase: SMD14_09360.

Reaction sequence 52 (genes listed for only part of it):
Step 1: D-Glyceraldehyde 3-phosphate + Pyruvate <=> 1-Deoxy-D-xylulose 5-phosphate. Pyruvate + D-Glyceraldehyde 3-phosphate <=> 1-Deoxy-D-xylulose 5-phosphate + CO2 (R05636, EC 2.2.1.7). Catalysed by 1-deoxy-D-xylulose-5-phosphate synthase: dxs (SMD14_08380).
Step 2: 1-Deoxy-D-xylulose 5-phosphate <=> 2-C-Methyl-D-erythritol 4-phosphate. 2-C-Methyl-D-erythritol 4-phosphate + NADP+ <=> 1-Deoxy-D-xylulose 5-phosphate + NADPH + H+ (R05688, EC 1.1.1.267). Catalysed by 1-deoxy-D-xylulose-5-phosphate reductoisomerase: dxr (SMD14_07195).
Step 3: 2-C-Methyl-D-erythritol 4-phosphate <=> 4-(Cytidine 5'-diphospho)-2-C-methyl-D-erythritol. 2-C-Methyl-D-erythritol 4-phosphate + CTP <=> 4-(Cytidine 5'-diphospho)-2-C-methyl-D-erythritol + Diphosphate (R05633, EC 2.7.7.60). Catalysed by 2-C-methyl-D-erythritol 4-phosphate cytidylyltransferase: ispD (SMD14_03765).
Step 4: 4-(Cytidine 5'-diphospho)-2-C-methyl-D-erythritol <=> 2-Phospho-4-(cytidine 5'-diphospho)-2-C-methyl-D-erythritol. 4-(Cytidine 5'-diphospho)-2-C-methyl-D-erythritol + ATP <=> 2-Phospho-4-(cytidine 5'-diphospho)-2-C-methyl-D-erythritol + ADP (R05634, EC 2.7.1.148). Catalysed by 4-diphosphocytidyl-2-C-methyl-D-erythritol kinase: SMD14_06475.
Step 5: 2-Phospho-4-(cytidine 5'-diphospho)-2-C-methyl-D-erythritol <=> 2-C-Methyl-D-erythritol 2,4-cyclodiphosphate. 2-Phospho-4-(cytidine 5'-diphospho)-2-C-methyl-D-erythritol <=> 2-C-Methyl-D-erythritol 2,4-cyclodiphosphate + CMP (R05637, EC 4.6.1.12). Catalysed by 2-C-methyl-D-erythritol 2,4-cyclodiphosphate synthase: ispF (SMD14_03770).
Step 6: 2-C-Methyl-D-erythritol 2,4-cyclodiphosphate <=> 1-Hydroxy-2-methyl-2-butenyl 4-diphosphate. 2-C-Methyl-D-erythritol 2,4-cyclodiphosphate + 2 Reduced ferredoxin <=> 1-Hydroxy-2-methyl-2-butenyl 4-diphosphate + H2O + 2 Oxidized ferredoxin (R08689, EC 1.17.7.1). Catalysed by (E)-4-hydroxy-3-methylbut-2-enyl-diphosphate synthase: ispG (SMD14_07220). Alternatively: 1-Hydroxy-2-methyl-2-butenyl 4-diphosphate + H2O + Oxidized flavodoxin <=> 2-C-Methyl-D-erythritol 2,4-cyclodiphosphate + Reduced flavodoxin (R10859, EC 1.17.7.3). Catalysed by (E)-4-hydroxy-3-methylbut-2-enyl-diphosphate synthase: ispG.
Step 7: 1-Hydroxy-2-methyl-2-butenyl 4-diphosphate <=> Isopentenyl diphosphate. 1-Hydroxy-2-methyl-2-butenyl 4-diphosphate + 2 Reduced ferredoxin + 2 H+ <=> Isopentenyl diphosphate + 2 Oxidized ferredoxin + H2O (R05884, EC 1.17.7.4). Catalysed by 4-hydroxy-3-methylbut-2-en-1-yl diphosphate reductase: SMD14_13835.
Step 8: Isopentenyl diphosphate <=> Dimethylallyl diphosphate. Reaction R01123. No gene is listed for this step.

Reaction sequence 53 (genes listed for only part of it):
Step 1: L-Glutamyl-tRNA(Glu) <=> (S)-4-Amino-5-oxopentanoate. Reaction R04109 (SMD14_13570), as in step 1 of reaction sequence 12.
Step 2: (S)-4-Amino-5-oxopentanoate <=> 5-Aminolevulinate. Reaction R02272 (hemL), as in step 2 of reaction sequence 12.
Step 3: 5-Aminolevulinate <=> Porphobilinogen. Reaction R00036 (hemB), as in step 3 of reaction sequence 12.
Step 4: Porphobilinogen <=> Hydroxymethylbilane. Reaction R00084 (hemC), as in step 4 of reaction sequence 12.
Step 5: Hydroxymethylbilane <=> Uroporphyrinogen III. Reaction R03165 (SMD14_06575, SMD14_13535), as in step 5 of reaction sequence 12.
Step 6: Uroporphyrinogen III <=> Coproporphyrinogen III. Reaction R03197 (hemE), as in step 7 of reaction sequence 47.
Step 7: Coproporphyrinogen III <=> Coproporphyrin III. Coproporphyrinogen III + 3 Oxygen <=> Coproporphyrin III + 3 Hydrogen peroxide (R04178, EC 1.3.3.15). Catalysed by protoporphyrinogen/coproporphyrinogen III oxidase: hemG.
Step 8: Coproporphyrin III <=> Fe-coproporphyrin III. Fe-coproporphyrin III + 2 H+ <=> Coproporphyrin III + Fe2+ (R11329, EC 4.99.1.9). Catalysed by protoporphyrin/coproporphyrin ferrochelatase: SMD14_13545.
Step 9: Fe-coproporphyrin III <=> Heme. Reaction R11522. No gene is listed for this step.

Reaction sequence 54 (genes listed for only part of it):
Step 1: Chorismate <=> Isochorismate (R01717, EC 5.4.4.2). Catalysed by menaquinone-specific isochorismate synthase: SMD14_15260.
Step 2: Isochorismate <=> 2-Succinyl-5-enolpyruvyl-6-hydroxy-3-cyclohexene-1-carboxylate. Isochorismate + 2-Oxoglutarate <=> 2-Succinyl-5-enolpyruvyl-6-hydroxy-3-cyclohexene-1-carboxylate + CO2 (R08165, EC 2.2.1.9). Catalysed by 2-succinyl-5-enolpyruvyl-6-hydroxy-3-cyclohexene-1-carboxylate synthase: menD (SMD14_15285).
Step 3: 2-Succinyl-5-enolpyruvyl-6-hydroxy-3-cyclohexene-1-carboxylate <=> (1R,6R)-6-Hydroxy-2-succinylcyclohexa-2,4-diene-1-carboxylate. Reaction R08166. No gene is listed for this step.
Step 4: (1R,6R)-6-Hydroxy-2-succinylcyclohexa-2,4-diene-1-carboxylate <=> 2-Succinylbenzoate. 2-Succinylbenzoate + H2O <=> (1R,6R)-6-Hydroxy-2-succinylcyclohexa-2,4-diene-1-carboxylate (R04031, EC 4.2.1.113). Catalysed by o-succinylbenzoate synthase: SMD14_15325.
Step 5: 2-Succinylbenzoate <=> 2-Succinylbenzoyl-CoA. ATP + 2-Succinylbenzoate + CoA <=> AMP + Diphosphate + 2-Succinylbenzoyl-CoA (R04030, EC 6.2.1.26). Catalysed by o-succinylbenzoate---CoA ligase: SMD14_16345.
Step 6: 2-Succinylbenzoyl-CoA <=> 1,4-Dihydroxy-2-naphthoyl-CoA. 2-Succinylbenzoyl-CoA <=> 1,4-Dihydroxy-2-naphthoyl-CoA + H2O (R07263, EC 4.1.3.36). Catalysed by naphthoate synthase: SMD14_16340.
Step 7: 1,4-Dihydroxy-2-naphthoyl-CoA <=> 1,4-Dihydroxy-2-naphthoate. Reaction R07262. No gene is listed for this step.
Step 8: 1,4-Dihydroxy-2-naphthoate + all-trans-Polyprenyl diphosphate <=> Demethylmenaquinol. all-trans-Polyprenyl diphosphate + 1,4-Dihydroxy-2-naphthoate <=> Demethylmenaquinol + Diphosphate + CO2 (R10757, EC 2.5.1.74). Catalysed by 1,4-dihydroxy-2-naphthoate polyprenyltransferase: SMD14_16350.
Step 9: Demethylmenaquinol <=> Menaquinol. Demethylmenaquinol + S-Adenosyl-L-methionine <=> Menaquinol + S-Adenosyl-L-homocysteine (R09736, EC 2.1.1.163). Catalysed by demethylmenaquinone methyltransferase / 2-methoxy-6-polyprenyl-1,4-benzoquinol methylase: SMD14_15250.

Reaction sequence 55 (genes listed for only part of it):
Step 1: Phenylacetic acid <=> Phenylacetyl-CoA. ATP + Phenylacetic acid + CoA <=> AMP + Diphosphate + Phenylacetyl-CoA (R02539, EC 6.2.1.30). Catalysed by phenylacetate-CoA ligase: paaK (SMD14_16190).
Step 2: Phenylacetyl-CoA <=> 2-(1,2-Epoxy-1,2-dihydrophenyl)acetyl-CoA. Phenylacetyl-CoA + Oxygen + NADPH + H+ <=> 2-(1,2-Epoxy-1,2-dihydrophenyl)acetyl-CoA + H2O + NADP+ (R09838, EC 1.14.13.149). Catalysed by ring-1,2-phenylacetyl-CoA epoxidase subunit PaaA: paaA (SMD14_15850); ring-1,2-phenylacetyl-CoA epoxidase subunit PaaB: paaB (SMD14_15845); ring-1,2-phenylacetyl-CoA epoxidase subunit PaaC: paaC (SMD14_15840); ring-1,2-phenylacetyl-CoA epoxidase subunit PaaD: paaD (SMD14_15835); ring-1,2-phenylacetyl-CoA epoxidase subunit PaaE: paaE (SMD14_15830).
Step 3: 2-(1,2-Epoxy-1,2-dihydrophenyl)acetyl-CoA <=> 2-Oxepin-2(3H)-ylideneacetyl-CoA. Reaction R09837. No gene is listed for this step.
Step 4: 2-Oxepin-2(3H)-ylideneacetyl-CoA <=> 3-Oxo-5,6-dehydrosuberyl-CoA semialdehyde. 2-Oxepin-2(3H)-ylideneacetyl-CoA + H2O <=> 3-Oxo-5,6-dehydrosuberyl-CoA semialdehyde (R09836, EC 3.3.2.12). Catalysed by oxepin-CoA hydrolase / 3-oxo-5,6-dehydrosuberyl-CoA semialdehyde dehydrogenase: paaZ (SMD14_16225).

This pathway is Metabolic pathways - Pseudarthrobacter oxydans.
KEGG pathway pok01100
